Cardiolipin Biosynthesis CL(20:2(11Z,14Z)/18:4(6Z,9Z,12Z,15Z)/22:5(4Z,7Z,10Z,13Z,16Z)/16:1(9Z)) (SMP0326158)

Organism: Mus musculus
Category: Metabolite Pathway / Metabolic

Summary:
Cardiolipin (CL) is an important component of the inner mitochondrial membrane where it constitutes about 20% of the total lipid composition. It is essential for the optimal function of numerous enzymes that are involved in mitochondrial energy metabolism (Wikipedia). Cardiolipin biosynthesis occurs mainly in the mitochondria, but there also exists an alternative synthesis route for CDP-diacylglycerol that takes place in the endoplasmic reticulum. This second route may supplement this pathway. All membrane-localized enzymes are coloured dark green in the image. First, dihydroxyacetone phosphate (or glycerone phosphate) from glycolysis is used by the cytosolic enzyme glycerol-3-phosphate dehydrogenase [NAD(+)] to synthesize sn-glycerol 3-phosphate. Second, the mitochondrial outer membrane enzyme glycerol-3-phosphate acyltransferase esterifies an acyl-group to the sn-1 position of sn-glycerol 3-phosphate to form 1-acyl-sn-glycerol 3-phosphate (lysophosphatidic acid or LPA). Third, the enzyme 1-acyl-sn-glycerol-3-phosphate acyltransferase converts LPA into phosphatidic acid (PA or 1,2-diacyl-sn-glycerol 3-phosphate) by esterifying an acyl-group to the sn-2 position of the glycerol backbone. PA is then transferred to the inner mitochondrial membrane to continue cardiolipin synthesis. Fourth, magnesium-dependent phosphatidate cytidylyltransferase catalyzes the conversion of PA into CDP-diacylglycerol. Fifth, CDP-diacylglycerol--glycerol-3-phosphate 3-phosphatidyltransferase synthesizes phosphatidylglycerophosphate (PGP). Sixth, phosphatidylglycerophosphatase and protein-tyrosine phosphatase dephosphorylates PGP to form phosphatidylglycerol (PG). Last, cardiolipin synthase catalyzes the synthesis of cardiolipin by transferring a phosphatidyl group from a second CDP-diacylglycerol to PG. It requires a divalent metal cation cofactor.

References:
PMID 3027100, PMID 3755721, PMID 3015943, PMID 1721057, PMID 16682971, PMID 16141072